Quek2008 - Genome-scale metabolic network of Mus musculus (ankueken/network_reduction_by_balanced_complexes), a genome-scale metabolic model of an organism or community that the file does not name: subsystems with one or two reactions
The model file names no subsystems; reactions are grouped by the subsystem or pathway that their identifiers have in BiGG, VMH, KEGG or MetaCyc, so a group may be only a fragment of its pathway.

pyruvate fermentation to acetate and lactate I
- NAD+_mt [mitochondria] + CoA_mt [mitochondria] + Pyruvate_mt [cytosol] -> NADH_mt [cytosol] + CO2_mt [cytosol] + Acetyl-CoA_mt [mitochondria] + H+_mt [cytosol]. pyruvate:NAD+ 2-oxidoreductase (CoA-acetylating), no gene assigned.
- NADH_mt [cytosol] + CO2_mt [cytosol] + Acetyl-CoA_mt [mitochondria] + H+_mt [cytosol] -> NAD+_mt [mitochondria] + CoA_mt [mitochondria] + Pyruvate_mt [cytosol]. pyruvate:NAD+ 2-oxidoreductase (CoA-acetylating), no gene assigned.

acetyl-CoA biosynthesis II (NADP-dependent pyruvate dehydrogenase)
- NADP+_mt [mitochondria] + CoA_mt [mitochondria] + Pyruvate_mt [cytosol] -> NADPH_mt [mitochondria] + CO2_mt [cytosol] + Acetyl-CoA_mt [mitochondria]. pyruvate:NADP+ 2-oxidoreductase (CoA-acetylating), no gene assigned.
- NADPH_mt [mitochondria] + CO2_mt [cytosol] + Acetyl-CoA_mt [mitochondria] -> NADP+_mt [mitochondria] + CoA_mt [mitochondria] + Pyruvate_mt [cytosol]. pyruvate:NADP+ 2-oxidoreductase (CoA-acetylating), no gene assigned.

Sulfur metabolism
- H2O + 3'-Phosphoadenylyl sulfate -> Adenylyl sulfate in the cytosol. 3'-Phospho-5'-adenylyl sulfate 3'(2')-phosphohydrolase, no gene assigned.
- Adenylyl sulfate -> H2O + 3'-Phosphoadenylyl sulfate in the cytosol. 3'-Phospho-5'-adenylyl sulfate 3'(2')-phosphohydrolase, no gene assigned.

Streptomycin biosynthesis
- H2O + 1D-myo-Inositol 3-phosphate -> myo-Inositol in the cytosol. 1D-myo-Inositol 3-phosphate phosphahydrolase, no gene assigned.
- myo-Inositol -> H2O + 1D-myo-Inositol 3-phosphate in the cytosol. 1D-myo-Inositol 3-phosphate phosphahydrolase, no gene assigned.

superpathway of ergosterol biosynthesis I
- NADPH + H+ + 2 trans,trans-Farnesyl diphosphate -> 2 Pyrophosphate + Squalene in the cytosol. Squalene synthase, no gene assigned.
- 2 Pyrophosphate + Squalene -> NADPH + H+ + 2 trans,trans-Farnesyl diphosphate in the cytosol. Squalene synthase, no gene assigned.